# Biosynthesis of nucleotide sugars - Oxalobacter vibrioformis
KEGG pathway ovb01250
Organism: Oxalobacter vibrioformis (Prokaryotes > Bacteria > Betaproteobacteria > Oxalobacter)
The steps and any description are KEGG's general ones. This genome's genes are matched to them by orthology.
Only part of this genome's gene assignments is listed here.
Class: Pathway map

[UDP-MurNAc biosynthesis, Fru-6P => UDP-MurNAc (module M00995, complete in this genome)]
1) D-Fructose 6-phosphate => D-Glucosamine 6-phosphate. L-Glutamine + D-Fructose 6-phosphate <=> L-Glutamate + D-Glucosamine 6-phosphate (R00768, EC 2.6.1.16). Catalysed by glutamine---fructose-6-phosphate transaminase (isomerizing): glmS (NB640_06215).
2) D-Glucosamine 6-phosphate => alpha-D-Glucosamine 1-phosphate. alpha-D-Glucosamine 1-phosphate <=> D-Glucosamine 6-phosphate (R02060, EC 5.4.2.10). Catalysed by phosphoglucosamine mutase: glmM (NB640_01870).
3) alpha-D-Glucosamine 1-phosphate => N-Acetyl-alpha-D-glucosamine 1-phosphate. Acetyl-CoA + alpha-D-Glucosamine 1-phosphate <=> CoA + N-Acetyl-alpha-D-glucosamine 1-phosphate (R05332, EC 2.3.1.157). Catalysed by bifunctional UDP-N-acetylglucosamine pyrophosphorylase / glucosamine-1-phosphate N-acetyltransferase: glmU (NB640_06025).
4) N-Acetyl-alpha-D-glucosamine 1-phosphate => UDP-N-acetyl-alpha-D-glucosamine. UTP + N-Acetyl-alpha-D-glucosamine 1-phosphate <=> Diphosphate + UDP-N-acetyl-alpha-D-glucosamine (R00416, EC 2.7.7.23). Catalysed by bifunctional UDP-N-acetylglucosamine pyrophosphorylase / glucosamine-1-phosphate N-acetyltransferase: glmU.
5) UDP-N-acetyl-alpha-D-glucosamine => UDP-N-acetyl-3-(1-carboxyvinyl)-D-glucosamine. Phosphoenolpyruvate + UDP-N-acetyl-alpha-D-glucosamine <=> UDP-N-acetyl-3-(1-carboxyvinyl)-D-glucosamine + Orthophosphate (R00660, EC 2.5.1.7). Catalysed by UDP-N-acetylglucosamine 1-carboxyvinyltransferase: murA (NB640_07170).
6) UDP-N-acetyl-3-(1-carboxyvinyl)-D-glucosamine => UDP-N-acetylmuramate. UDP-N-acetylmuramate + NAD+ <=> UDP-N-acetyl-3-(1-carboxyvinyl)-D-glucosamine + NADH + H+ (R03191, EC 1.3.1.98). Catalysed by UDP-N-acetylmuramate dehydrogenase: murB (NB640_05825). Alternatively: UDP-N-acetylmuramate + NADP+ <=> UDP-N-acetyl-3-(1-carboxyvinyl)-D-glucosamine + NADPH + H+ (R03192, EC 1.3.1.98). Catalysed by UDP-N-acetylmuramate dehydrogenase: murB.

[CMP-KDO biosynthesis, ribulose-5P => CMP-KDO (module M00063, complete in this genome)]
1) D-Ribulose 5-phosphate => D-Arabinose 5-phosphate. D-Arabinose 5-phosphate <=> D-Ribulose 5-phosphate (R01530, EC 5.3.1.13). Catalysed by arabinose-5-phosphate isomerase: NB640_04190.
2) D-Arabinose 5-phosphate => 3-Deoxy-D-manno-octulosonate 8-phosphate. 3-Deoxy-D-manno-octulosonate 8-phosphate + Orthophosphate <=> Phosphoenolpyruvate + D-Arabinose 5-phosphate + H2O (R03254, EC 2.5.1.55). Catalysed by 2-dehydro-3-deoxyphosphooctonate aldolase (KDO 8-P synthase): kdsA (NB640_12250).
3) 3-Deoxy-D-manno-octulosonate 8-phosphate => 3-Deoxy-D-manno-octulosonate. 3-Deoxy-D-manno-octulosonate 8-phosphate + H2O <=> 3-Deoxy-D-manno-octulosonate + Orthophosphate (R03350, EC 3.1.3.45). Catalysed by 3-deoxy-D-manno-octulosonate 8-phosphate phosphatase (KDO 8-P phosphatase): NB640_04195.
4) 3-Deoxy-D-manno-octulosonate => CMP-3-deoxy-D-manno-octulosonate. CTP + 3-Deoxy-D-manno-octulosonate <=> Diphosphate + CMP-3-deoxy-D-manno-octulosonate (R03351, EC 2.7.7.38). Catalysed by 3-deoxy-manno-octulosonate cytidylyltransferase (CMP-KDO synthetase): kdsB (NB640_08085).

[UDP-MurNAc biosynthesis, anhMurNAc => UDP-MurNAc (module M00996, complete in this genome)]
1) 1,6-Anhydro-N-acetyl-beta-muramate => N-Acetylmuramic acid 6-phosphate. ATP + 1,6-Anhydro-N-acetyl-beta-muramate + H2O <=> ADP + N-Acetylmuramic acid 6-phosphate (R12755, EC 2.7.1.170). Catalysed by anhydro-N-acetylmuramic acid kinase: NB640_04465.
2) N-Acetylmuramic acid 6-phosphate => N-Acetylmuramate. N-Acetylmuramic acid 6-phosphate + H2O <=> N-Acetylmuramate + Orthophosphate (R11785, EC 3.1.3.105). Catalysed by N-acetyl-D-muramate 6-phosphate phosphatase: NB640_08770.
3) N-Acetylmuramate => N-Acetylmuramic acid alpha-1-phosphate. N-Acetylmuramate + ATP <=> N-Acetylmuramic acid alpha-1-phosphate + ADP (R11024, EC 2.7.1.221). Catalysed by N-acetylmuramate 1-kinase: NB640_05160.
4) N-Acetylmuramic acid alpha-1-phosphate => UDP-N-acetylmuramate. N-Acetylmuramic acid alpha-1-phosphate + UTP <=> UDP-N-acetylmuramate + Diphosphate (R11025, EC 2.7.7.99). Catalysed by N-acetyl-alpha-D-muramate 1-phosphate uridylyltransferase: NB640_05155.

[UDP-Glc biosynthesis, Glc => UDP-Glc (module M00549, complete in this genome)]
1) alpha-D-Glucose => alpha-D-Glucose 6-phosphate. ATP + alpha-D-Glucose <=> ADP + alpha-D-Glucose 6-phosphate (R01786, EC 2.7.1.2). Catalysed by glucokinase: NB640_02645.
2) alpha-D-Glucose 6-phosphate => D-Glucose 1-phosphate. D-Glucose 1-phosphate <=> alpha-D-Glucose 6-phosphate (R00959, EC 5.4.2.2). Catalysed by phosphoglucomutase: NB640_04345.
3) D-Glucose 1-phosphate => UDP-glucose. UTP + D-Glucose 1-phosphate <=> Diphosphate + UDP-glucose (R00289, EC 2.7.7.9). Catalysed by UTP--glucose-1-phosphate uridylyltransferase: galU (NB640_02855).

[GDP-Man biosynthesis, Fru-6P => GDP-Man (module M01000, complete in this genome)]
1) D-Fructose 6-phosphate <=> D-Mannose 6-phosphate. D-Mannose 6-phosphate <=> D-Fructose 6-phosphate (R00772, EC 5.3.1.8). Catalysed by mannose-1-phosphate guanylyltransferase / mannose-6-phosphate isomerase: NB640_07330.
2) D-Mannose 6-phosphate <=> D-Mannose 1-phosphate (R01818, EC 5.4.2.8). Catalysed by phosphomannomutase: NB640_07410.
3) D-Mannose 1-phosphate => GDP-mannose. GTP + D-Mannose 1-phosphate <=> Diphosphate + GDP-mannose (R00885, EC 2.7.7.13). Catalysed by mannose-1-phosphate guanylyltransferase / mannose-6-phosphate isomerase: NB640_07330.

[GDP-L-Fuc biosynthesis, GDP-Man => GDP-L-Fuc (module M01016, complete in this genome)]
1) GDP-mannose => GDP-4-dehydro-6-deoxy-D-mannose. GDP-mannose <=> GDP-4-dehydro-6-deoxy-D-mannose + H2O (R00888, EC 4.2.1.47). Catalysed by GDPmannose 4,6-dehydratase: gmd (NB640_07340).
2) GDP-4-dehydro-6-deoxy-D-mannose => GDP-L-fucose. GDP-L-fucose + NADP+ <=> GDP-4-dehydro-6-deoxy-D-mannose + NADPH + H+ (R05692, EC 1.1.1.271). Catalysed by GDP-L-fucose synthase: NB640_07335.

[UDP-GlcA/GalA biosynthesis, UDP-Glc => UDP-GlcA => UDP-GalA (module M00999, complete in this genome)]
1) UDP-glucose => UDP-glucuronate. UDP-glucose + H2O + 2 NAD+ <=> UDP-glucuronate + 2 NADH + 2 H+ (R00286, EC 1.1.1.22). Catalysed by UDPglucose 6-dehydrogenase: NB640_02690, NB640_07345.
2) UDP-glucuronate <=> UDP-D-galacturonate (R01385, EC 5.1.3.6). Catalysed by UDP-glucuronate 4-epimerase: NB640_04735.

[ADP-LDmanHep biosynthesis, sedoheptulose-7P => ADP-LDmanHep (module M00064, partly present)]
1) Sedoheptulose 7-phosphate <=> D-glycero-beta-D-manno-Heptose 7-phosphate (R05645, EC 5.3.1.28). Catalysed by D-sedoheptulose 7-phosphate isomerase: NB640_07265.
2) D-glycero-beta-D-manno-Heptose 7-phosphate => D-glycero-beta-D-manno-Heptose 1,7-bisphosphate. ATP + D-glycero-beta-D-manno-Heptose 7-phosphate <=> ADP + D-glycero-beta-D-manno-Heptose 1,7-bisphosphate (R05646, EC 2.7.1.167). Catalysed by D-glycero-beta-D-manno-heptose-7-phosphate kinase: rfaE1 (NB640_05595).
3) D-glycero-beta-D-manno-Heptose 1,7-bisphosphate => D-glycero-beta-D-manno-Heptose 1-phosphate. D-glycero-beta-D-manno-Heptose 1,7-bisphosphate + H2O <=> D-glycero-beta-D-manno-Heptose 1-phosphate + Orthophosphate (R05647, EC 3.1.3.82). Catalysed by D-glycero-D-manno-heptose 1,7-bisphosphate phosphatase: gmhB (NB640_03255).
4) D-glycero-beta-D-manno-Heptose 1-phosphate => ADP-D-glycero-beta-D-manno-heptose. ATP + D-glycero-beta-D-manno-Heptose 1-phosphate <=> Diphosphate + ADP-D-glycero-beta-D-manno-heptose (R05644, EC 2.7.7.70). Catalysed by D-glycero-beta-D-manno-heptose 1-phosphate adenylyltransferase: NB640_05995.
5) ADP-D-glycero-beta-D-manno-heptose => ADP-L-glycero-beta-D-manno-heptose. Reaction R05176.

[GDP-DDmanHep biosynthesis, sedoheptulose-7P => GDP-DDmanHep (module M01028, partly present)]
1) Sedoheptulose 7-phosphate <=> D-glycero-alpha-D-manno-Heptose 7-phosphate (R09769, EC 5.3.1.28). Catalysed by D-sedoheptulose 7-phosphate isomerase: NB640_07265.
2) D-glycero-alpha-D-manno-Heptose 7-phosphate => D-glycero-alpha-D-manno-Heptose 1,7-bisphosphate. Reaction R09770.
3) D-glycero-alpha-D-manno-Heptose 1,7-bisphosphate => D-glycero-alpha-D-manno-Heptose 1-phosphate. D-glycero-alpha-D-manno-Heptose 1,7-bisphosphate + H2O <=> D-glycero-alpha-D-manno-Heptose 1-phosphate + Orthophosphate (R09771, EC 3.1.3.83). Catalysed by D-glycero-D-manno-heptose 1,7-bisphosphate phosphatase: gmhB.
4) D-glycero-alpha-D-manno-Heptose 1-phosphate => GDP-D-glycero-alpha-D-manno-heptose. Reaction R09772.

[Further reactions]
dTDP-4-oxo-6-deoxy-D-glucose <=> dTDP-4-dehydro-beta-L-rhamnose (R06514, EC 5.1.3.13). Catalysed by dTDP-4-dehydrorhamnose 3,5-epimerase: rfbC (NB640_00710).
dTDP-4-dehydro-beta-L-rhamnose => dTDP-L-rhamnose. dTDP-L-rhamnose + NADP+ <=> dTDP-4-dehydro-beta-L-rhamnose + NADPH + H+ (R02777, EC 1.1.1.133). Catalysed by dTDP-4-dehydrorhamnose reductase: rfbD (NB640_07225).
UDP-glucuronate => UDP-D-xylose. UDP-glucuronate <=> UDP-D-xylose + CO2 (R01384, EC 4.1.1.35). Catalysed by UDP-glucuronate decarboxylase: NB640_07355.
UDP-glucose <=> UDP-alpha-D-galactose (R00291, EC 5.1.3.2). Catalysed by UDP-glucose 4-epimerase: galE (NB640_02710), galE (NB640_11185).
D-Glucose 1-phosphate => ADP-glucose. ATP + D-Glucose 1-phosphate <=> Diphosphate + ADP-glucose (R00948, EC 2.7.7.27). Catalysed by glucose-1-phosphate adenylyltransferase: glgC (NB640_04340).
alpha-D-Glucose 6-phosphate <=> D-Fructose 6-phosphate (R13199, EC 5.3.1.9). Catalysed by glucose-6-phosphate isomerase: pgi (NB640_09485).
N-Acetyl-D-glucosamine => N-Acetyl-alpha-D-glucosamine 1-phosphate. N-Acetyl-D-glucosamine + ATP <=> N-Acetyl-alpha-D-glucosamine 1-phosphate + ADP (R08968, EC 2.7.1.162, 2.7.1.-). Catalysed by N-acetylmuramate 1-kinase: NB640_05160.

[Modules complete in this genome]
CMP-KDO biosynthesis, ribulose-5P => CMP-KDO (M00063)
UDP-Glc biosynthesis, Glc => UDP-Glc (M00549)
UDP-GlcNAc biosynthesis, prokaryotes, Fru-6P => UDP-GlcNAc (M00909)
UDP-MurNAc biosynthesis, Fru-6P => UDP-MurNAc (M00995)
GDP-L-Fuc biosynthesis, GDP-Man => GDP-L-Fuc (M01016)
UDP-GlcA/GalA biosynthesis, UDP-Glc => UDP-GlcA => UDP-GalA (M00999)
UDP-MurNAc biosynthesis, anhMurNAc => UDP-MurNAc (M00996)
GDP-Man biosynthesis, Fru-6P => GDP-Man (M01000)
